A KEGG organism pathway
Organism: Bacillus anthracis HYU01 (Prokaryotes > Bacteria > Bacilli > Bacillus)
Genes are placed on KEGG's reference pathway by orthology. The organism may not use every step.

Reaction sequence 1:
(1) Acetyl-CoA <=> Acetyl phosphate. Acetyl-CoA + Orthophosphate <=> CoA + Acetyl phosphate (R00230, EC 2.3.1.8). Catalysed by phosphate acetyltransferase: eutD (HYU01_27510).
(2) Acetyl phosphate <=> Acetate. ATP + Acetate <=> ADP + Acetyl phosphate (R00315, EC 2.7.2.1). Catalysed by acetate kinase: HYU01_23820.

Further reactions:
- L-Glutamate => 2-Oxoglutarate. L-Glutamate + NAD+ + H2O <=> 2-Oxoglutarate + Ammonia + NADH + H+ (R00243, EC 1.4.1.2). Catalysed by glutamate dehydrogenase: HYU01_07660.
- Taurine => 5-L-Glutamyl-taurine. (5-L-Glutamyl)-peptide + Taurine <=> Peptide + 5-L-Glutamyl-taurine (R01687, EC 2.3.2.2). Catalysed by gamma-glutamyltranspeptidase / glutathione hydrolase: HYU01_29295.
- Taurine + Pyruvate <=> Sulfoacetaldehyde + L-Alanine (R05652, EC 2.6.1.77). Catalysed by taurine-pyruvate aminotransferase: HYU01_08270.
- L-Alanine <=> Pyruvate. L-Alanine + NAD+ + H2O <=> Pyruvate + Ammonia + NADH + H+ (R00396, EC 1.4.1.1). Catalysed by alanine dehydrogenase: HYU01_03230, HYU01_23745.

This pathway is Taurine and hypotaurine metabolism - Bacillus anthracis HYU01.
KEGG pathway banh00430
Class: Metabolism > Metabolism of other amino acids

Modules complete in this genome:
- Phosphate acetyltransferase-acetate kinase pathway, acetyl-CoA => acetate (M00579)
